Thiamine metabolism in Staphylococcus aureus M1216
Subsystem of AGORA2 Staphylococcus aureus M1216, a genome-scale metabolic model of Staphylococcus aureus M1216, version 2.01. It holds 9 reactions and 9 genes.

1. tRNA uracil 4-sulfurtransferase
   Adenylyl-[ThiS protein] + S-sulfanylcysteine-[IscS protein] + NADPH ⇌ AMP + HS-[IscS protein] + NADP+ + Thiocarboxy-[ThiS protein]  (cytosol)
   Genes: 1158477.3.1152_21.peg

2. thiazole phosphate synthesis
   ATP + L-cysteine + 1-deoxy-D-xylulose 5-phosphate + L-tyrosine → 4-Hydroxy-benzyl alcohol + 4-Methyl-5-(2-phosphoethyl)-thiazole + L-alanine + AMP + CO2 + H2O + H+ + Diphosphate  (cytosol)
   Genes: unknown gene and U79_RS09245 and unknown genes

3. thiamine-phosphate diphosphorylase, EC 2.5.1.3
   2-Methyl-4-amino-5-hydroxymethylpyrimidine diphosphate + 4-Methyl-5-(2-phosphoethyl)-thiazole + H+ → Diphosphate + Thiamin monophosphate  (cytosol)
   Genes: U79_RS11330

4. Thiamine-phosphate diphosphorylase
   2-Methyl-4-amino-5-hydroxymethylpyrimidine diphosphate + 4-Methyl-5-[2-(phosphonooxy)ethyl]-1,3-thiazole-2-carboxylate + 2 H+ ⇌ CO2 + Diphosphate + Thiamin monophosphate  (cytosol)
   Genes: 1158477.3.1456_5.peg

5. Thiamin Pyrophosphokinase (Ec 2.7.6.2)
   ATP + Thiamin → AMP + H+ + Thiamine diphosphate  (cytosol)
   Genes: U79_RS07065

6. thiaminase, EC 3.5.99.2
   H2O + Thiamin → 4-Amino-5-hydroxymethyl-2-methylpyrimidine + 4-Methyl-5-(2-hydroxyethyl)-thiazole + H+  (cytosol)
   Genes: U79_RS11345

7. hydroxymethylpyrimidine kinase (ATP), EC 2.7.1.49
   4-Amino-5-hydroxymethyl-2-methylpyrimidine + ATP → 4-Amino-2-methyl-5-phosphomethylpyrimidine + ADP + H+  (cytosol)
   Genes: U79_RS11340

8. phosphomethylpyrimidine kinase, EC 2.7.4.7
   4-Amino-2-methyl-5-phosphomethylpyrimidine + ATP → 2-Methyl-4-amino-5-hydroxymethylpyrimidine diphosphate + ADP  (cytosol)
   Genes: 1158477.3.1458_18.peg

9. hydroxyethylthiazole kinase, EC 2.7.1.50
   4-Methyl-5-(2-hydroxyethyl)-thiazole + ATP → 4-Methyl-5-(2-phosphoethyl)-thiazole + ADP + H+  (cytosol)
   Genes: U79_RS11335

Genes: U79_RS11335, U79_RS11340, 1158477.3.1458_18.peg, 1158477.3.1152_21.peg, U79_RS09245, U79_RS07065, U79_RS11345, U79_RS11330, 1158477.3.1456_5.peg